De Novo Triacylglycerol Biosynthesis TG(18:1(9Z)/22:2(13Z,16Z)/22:1(13Z)) (SMP0022416, PW023291)

Organism: Homo sapiens
Category: Metabolite Pathway / Metabolic

Description
A triglyceride (TG, triacylglycerol, TAG, or triacylglyceride) is an ester derived from glycerol and three fatty acids. Triglycerides are the main constituents of body fat in humans and other animals, as well as vegetable fat. They are also present in the blood to enable the bidirectional transference of adipose fat and blood glucose from the liver, and are a major component of human skin oils. (Wikipedia) De novo biosynthesis of triglycerides is also known as the phosphatidic acid pathway, and it is mainly associated with the liver and adipose tissue. All membrane-localized enzymes are coloured dark green in the image. First, dihydroxyacetone phosphate (or glycerone phosphate) from glycolysis is used by the cytosolic enzyme glycerol-3-phosphate dehydrogenase [NAD(+)] to synthesize sn-glycerol 3-phosphate. Second, the mitochondrial outer membrane enzyme glycerol-3-phosphate acyltransferase esterifies an acyl-group to the sn-1 position of sn-glycerol 3-phosphate to form 1-acyl-sn-glycerol 3-phosphate (lysophosphatidic acid or LPA). The next three steps are localized to the endoplasmic reticulum membrane. The enzyme 1-acyl-sn-glycerol-3-phosphate acyltransferase converts LPA into phosphatidic acid (1,2-diacyl-sn-glycerol 3-phosphate) by esterifying an acyl-group to the sn-2 position of the glycerol backbone. Next, magnesium-dependent phosphatidate phosphatase catalyzes the conversion of phosphatidic acid into diacylglycerol. Last, the enzyme diacylglycerol O-acyltransferase synthesizes triacylglycerol from diacylglycerol and a fatty acyl-CoA.

Proteins
Glycerol-3-phosphate acyltransferase 1, mitochondrial (GPAM, Q9HCL2); Glycerol-3-phosphate dehydrogenase [NAD(+)], cytoplasmic (GPD1, P21695); 1-acyl-sn-glycerol-3-phosphate acyltransferase alpha (AGPAT1, Q99943); Diacylglycerol O-acyltransferase 1 (DGAT1, O75907); Phosphatidate phosphatase LPIN1 (LPIN1, Q14693)

Metabolites
Coenzyme A; DG(18:1(9Z)/22:2(13Z,16Z)/0:0); Dihydroxyacetone phosphate; Docosadienoyl-CoA; Erucoyl-CoA; Glycerol 3-phosphate; Hydrogen Ion; LPA(18:1(9Z)/0:0); NAD; NADH; Oleoyl-CoA; PA(18:1(9Z)/22:2(13Z,16Z)); Phosphate; TG(18:1(9Z)/22:2(13Z,16Z)/22:1(13Z)); Water

Reactions and transport
1. NADH + Dihydroxyacetone phosphate + Hydrogen Ion => NAD + Glycerol 3-phosphate; enzyme: Glycerol-3-phosphate dehydrogenase [NAD(+)], cytoplasmic (GPD1)
2. Oleoyl-CoA + Glycerol 3-phosphate => Coenzyme A + LPA(18:1(9Z)/0:0); enzyme: Glycerol-3-phosphate acyltransferase 1, mitochondrial (GPAM)
3. LPA(18:1(9Z)/0:0) + Docosadienoyl-CoA => Coenzyme A + PA(18:1(9Z)/22:2(13Z,16Z)); enzyme: 1-acyl-sn-glycerol-3-phosphate acyltransferase alpha (AGPAT1)
4. Water + PA(18:1(9Z)/22:2(13Z,16Z)) => DG(18:1(9Z)/22:2(13Z,16Z)/0:0) + Phosphate; enzyme: Phosphatidate phosphatase LPIN1 (LPIN1)
5. DG(18:1(9Z)/22:2(13Z,16Z)/0:0) + Erucoyl-CoA => Coenzyme A + TG(18:1(9Z)/22:2(13Z,16Z)/22:1(13Z)); enzyme: Diacylglycerol O-acyltransferase 1 (DGAT1)

Linked pathways
Glycolysis via Dihydroxyacetone phosphate

References
PMID 18238778, PMID 21873652, PMID 16214399, PMID 8944226, PMID 24549054, PMID 7772607, PMID 14702039, PMID 17974005